oleate beta-oxidation (reductase-dependent, yeast) in Roseicyclus elongatus
Subsystem of Roseibacterium-elongatum (paromita98/RECONSTRUCTION-OF-GENOME-SCALE-METABOLIC-MODEL), a genome-scale metabolic model of Roseicyclus elongatus. It holds 5 reactions and 2 genes.

- (3Z)-Dodecenoyl-CoA <=> H+ + (2E)-Dodecenoyl-CoA in the cytosol. 3-cis-Dodecenoyl-CoA delta3-cis-delta2-trans-isomerase (EC 5.3.3.8), encoded by NZ_CP004372_1_2295820_2297709 or NZ_CP004372_1_3503042_3505219.
- cis,cis-3,6-Dodecadienoyl-CoA <=> trans,cis-Lauro-2,6-dienoyl-CoA in the cytosol. cis,cis-3,6-Dodecadienoyl-CoA delta3-cis-delta2-trans-isomerase (EC 5.3.3.8), encoded by NZ_CP004372_1_2295820_2297709 or NZ_CP004372_1_3503042_3505219.
- Hexadecenoyl-CoA => H+ + (2E)-Hexadecenoyl-CoA in the cytosol. hexadecenoyl-coa cis-trans isomerization (EC 5.3.3.8), encoded by NZ_CP004372_1_2295820_2297709 or NZ_CP004372_1_3503042_3505219.
- Octadecenoyl-CoA => (2E)-Octadecenoyl-CoA in the cytosol. Octadecenoyl-coa cis-trans isomerization (EC 5.3.3.8), encoded by NZ_CP004372_1_2295820_2297709 or NZ_CP004372_1_3503042_3505219.
- Tetradecenoyl-CoA => H+ + (2E)-Tetradecenoyl-CoA in the cytosol. tetradecenoyl-coa cis-trans isomerization (EC 5.3.3.8), encoded by NZ_CP004372_1_2295820_2297709 or NZ_CP004372_1_3503042_3505219.